iSFV_1184 (pascalaldo/bigg_models_data): Cell Envelope Biosynthesis
Organism: an organism or community that the file does not name
132 reactions and 50 genes.

reaction | equation | compartment | EC | gene rule | PMID
3-oxoacyl-[acyl-carrier-protein] reductase (n-C4:0) | Acetoacetyl-ACP + H+ + Nicotinamide adenine dinucleotide phosphate - reduced ⇌ (3R)-3-Hydroxyacyl-[acyl-carrier protein] + Nicotinamide adenine dinucleotide phosphate | cytosol | 1.1.1.100 | SFV_1113 | -
3-hydroxyacyl-[acyl-carrier-protein] dehydratase (n-C4:0) | (3R)-3-Hydroxyacyl-[acyl-carrier protein] → But-2-enoyl-[acyl-carrier protein] + H2O | cytosol | 4.2.1.58 | SFV_0962 or SFV_0163 | -
enoyl-[acyl-carrier-protein] reductase (NADH) (n-C4:0) | H+ + But-2-enoyl-[acyl-carrier protein] + Nicotinamide adenine dinucleotide - reduced → Nicotinamide adenine dinucleotide + Butyryl-ACP (n-C4:0ACP) | cytosol | 2.3.1.- | SFV_1302 | -
3-oxoacyl-[acyl-carrier-protein] synthase (n-C6:0) | H+ + Butyryl-ACP (n-C4:0ACP) + Malonyl-[acyl-carrier protein] → acyl carrier protein + 3-Oxohexanoyl-[acyl-carrier protein] + CO2 | cytosol | 2.3.1.86 | SFV_1115 or SFV_2392 | -
3-oxoacyl-[acyl-carrier-protein] reductase (n-C6:0) | 3-Oxohexanoyl-[acyl-carrier protein] + H+ + Nicotinamide adenine dinucleotide phosphate - reduced ⇌ (R)-3-Hydroxyhexanoyl-[acyl-carrier protein] + Nicotinamide adenine dinucleotide phosphate | cytosol | 1.1.1.100, 2.3.1.-, 2.3.1.85 | SFV_1113 | -
3-hydroxyacyl-[acyl-carrier-protein] dehydratase (n-C6:0) | (R)-3-Hydroxyhexanoyl-[acyl-carrier protein] → H2O + trans-Hex-2-enoyl-[acyl-carrier protein] | cytosol | 2.3.1.-, 2.3.1.85, 2.3.1.86 | SFV_0962 or SFV_0163 | -
enoyl-[acyl-carrier-protein] reductase (NADH) (n-C6:0) | H+ + Nicotinamide adenine dinucleotide - reduced + trans-Hex-2-enoyl-[acyl-carrier protein] → Nicotinamide adenine dinucleotide + Hexanoyl-ACP (n-C6:0ACP) | cytosol | 2.3.1.- | SFV_1302 | -
3-oxoacyl-[acyl-carrier-protein] synthase (n-C8:0) | H+ + Hexanoyl-ACP (n-C6:0ACP) + Malonyl-[acyl-carrier protein] → acyl carrier protein + 3-Oxooctanoyl-[acyl-carrier protein] + CO2 | cytosol | 2.3.1.86 | SFV_2392 or SFV_1115 | -
3-oxoacyl-[acyl-carrier-protein] reductase (n-C8:0) | H+ + Nicotinamide adenine dinucleotide phosphate - reduced + 3-Oxooctanoyl-[acyl-carrier protein] ⇌ Nicotinamide adenine dinucleotide phosphate + (R)-3-Hydroxyoctanoyl-[acyl-carrier protein] | cytosol | 1.1.1.100, 2.3.1.-, 2.3.1.85 | SFV_1113 | -
3-hydroxyacyl-[acyl-carrier-protein] dehydratase (n-C8:0) | (R)-3-Hydroxyoctanoyl-[acyl-carrier protein] → trans-Oct-2-enoyl-[acyl-carrier protein] + H2O | cytosol | 2.3.1.-, 2.3.1.85, 2.3.1.86 | SFV_0962 or SFV_0163 | -
enoyl-[acyl-carrier-protein] reductase (NADH) (n-C8:0) | trans-Oct-2-enoyl-[acyl-carrier protein] + H+ + Nicotinamide adenine dinucleotide - reduced → Nicotinamide adenine dinucleotide + Octanoyl-ACP (n-C8:0ACP) | cytosol | 2.3.1.- | SFV_1302 | -
3-oxoacyl-[acyl-carrier-protein] synthase (n-C10:0) | Octanoyl-ACP (n-C8:0ACP) + H+ + Malonyl-[acyl-carrier protein] → acyl carrier protein + CO2 + 3-Oxodecanoyl-[acyl-carrier protein] | cytosol | 2.3.1.86 | SFV_2392 or SFV_1115 | -
3-oxoacyl-[acyl-carrier-protein] reductase (n-C10:0) | H+ + 3-Oxodecanoyl-[acyl-carrier protein] + Nicotinamide adenine dinucleotide phosphate - reduced ⇌ Nicotinamide adenine dinucleotide phosphate + (R)-3-Hydroxydecanoyl-[acyl-carrier protein] | cytosol | 1.1.1.100, 2.3.1.-, 2.3.1.85 | SFV_1113 | -
3-hydroxyacyl-[acyl-carrier-protein] dehydratase (n-C10:0) | (R)-3-Hydroxydecanoyl-[acyl-carrier protein] → trans-Dec-2-enoyl-[acyl-carrier protein] + H2O | cytosol | 2.3.1.-, 2.3.1.85, 2.3.1.86 | SFV_0962 or SFV_0163 | -
enoyl-[acyl-carrier-protein] reductase (NADH) (n-C10:0) | H+ + trans-Dec-2-enoyl-[acyl-carrier protein] + Nicotinamide adenine dinucleotide - reduced → Nicotinamide adenine dinucleotide + Decanoyl-ACP (n-C10:0ACP) | cytosol | 2.3.1.- | SFV_1302 | -
3-oxoacyl-[acyl-carrier-protein] synthase (n-C12:0) | H+ + Decanoyl-ACP (n-C10:0ACP) + Malonyl-[acyl-carrier protein] → acyl carrier protein + CO2 + 3-Oxododecanoyl-[acyl-carrier protein] | cytosol | 2.3.1.86 | SFV_1115 or SFV_2392 | -
3-oxoacyl-[acyl-carrier-protein] reductase (n-C12:0) | H+ + 3-Oxododecanoyl-[acyl-carrier protein] + Nicotinamide adenine dinucleotide phosphate - reduced ⇌ (R)-3-Hydroxydodecanoyl-[acyl-carrier protein] + Nicotinamide adenine dinucleotide phosphate | cytosol | 1.1.1.100, 2.3.1.-, 2.3.1.85 | SFV_1113 | -
3-hydroxyacyl-[acyl-carrier-protein] dehydratase (n-C12:0) | (R)-3-Hydroxydodecanoyl-[acyl-carrier protein] → H2O + trans-Dodec-2-enoyl-[acyl-carrier protein] | cytosol | 2.3.1.-, 2.3.1.85, 2.3.1.86 | SFV_0163 or SFV_0962 | -
enoyl-[acyl-carrier-protein] reductase (NADH) (n-C12:0) | H+ + Nicotinamide adenine dinucleotide - reduced + trans-Dodec-2-enoyl-[acyl-carrier protein] → Nicotinamide adenine dinucleotide + Dodecanoyl-ACP (n-C12:0ACP) | cytosol | 2.3.1.- | SFV_1302 | -
3-oxoacyl-[acyl-carrier-protein] synthase (n-C14:0) | Dodecanoyl-ACP (n-C12:0ACP) + H+ + Malonyl-[acyl-carrier protein] → acyl carrier protein + 3-Oxotetradecanoyl-[acyl-carrier protein] + CO2 | cytosol | 2.3.1.86 | SFV_2392 or SFV_1115 | -
3-oxoacyl-[acyl-carrier-protein] reductase (n-C14:0) | H+ + 3-Oxotetradecanoyl-[acyl-carrier protein] + Nicotinamide adenine dinucleotide phosphate - reduced ⇌ Nicotinamide adenine dinucleotide phosphate + (R)-3-Hydroxytetradecanoyl-[acyl-carrier protein] | cytosol | 1.1.1.100, 2.3.1.-, 2.3.1.85 | SFV_1113 | -
3-hydroxyacyl-[acyl-carrier-protein] dehydratase (n-C14:0) | (R)-3-Hydroxytetradecanoyl-[acyl-carrier protein] → H2O + trans-Tetradec-2-enoyl-[acyl-carrier protein] | cytosol | 2.3.1.-, 2.3.1.85, 2.3.1.86 | SFV_0962 or SFV_0163 | -
enoyl-[acyl-carrier-protein] reductase (NADH) (n-C14:0) | Nicotinamide adenine dinucleotide - reduced + H+ + trans-Tetradec-2-enoyl-[acyl-carrier protein] → Nicotinamide adenine dinucleotide + Myristoyl-ACP (n-C14:0ACP) | cytosol | 2.3.1.- | SFV_1302 | -
3-oxoacyl-[acyl-carrier-protein] synthase (n-C16:0) | H+ + Myristoyl-ACP (n-C14:0ACP) + Malonyl-[acyl-carrier protein] → 3-Oxohexadecanoyl-[acyl-carrier protein] + acyl carrier protein + CO2 | cytosol | 2.3.1.86 | SFV_2392 or SFV_1115 | -
3-oxoacyl-[acyl-carrier-protein] reductase (n-C16:0) | 3-Oxohexadecanoyl-[acyl-carrier protein] + H+ + Nicotinamide adenine dinucleotide phosphate - reduced ⇌ R-3-hydroxypalmitoyl-[acyl-carrier protein] + Nicotinamide adenine dinucleotide phosphate | cytosol | 1.1.1.100, 2.3.1.-, 2.3.1.85 | SFV_1113 | -
3-hydroxyacyl-[acyl-carrier-protein] dehydratase (n-C16:0) | R-3-hydroxypalmitoyl-[acyl-carrier protein] → trans-Hexadec-2-enoyl-[acyl-carrier protein] + H2O | cytosol | 2.3.1.-, 2.3.1.85, 2.3.1.86 | SFV_0962 or SFV_0163 | -
enoyl-[acyl-carrier-protein] reductase (NADH) (n-C16:0) | trans-Hexadec-2-enoyl-[acyl-carrier protein] + H+ + Nicotinamide adenine dinucleotide - reduced → Nicotinamide adenine dinucleotide + Palmitoyl-ACP (n-C16:0ACP) | cytosol | 1.3.1.9 | SFV_1302 | -
3-oxoacyl-[acyl-carrier-protein] synthase (n-C18:0) | Palmitoyl-ACP (n-C16:0ACP) + H+ + Malonyl-[acyl-carrier protein] → acyl carrier protein + 3-Oxooctadecanoyl-[acyl-carrier protein] + CO2 | cytosol | 2.3.1.41 | SFV_1115 or SFV_2392 | -
3-oxoacyl-[acyl-carrier-protein] reductase (n-C18:0) | H+ + 3-Oxooctadecanoyl-[acyl-carrier protein] + Nicotinamide adenine dinucleotide phosphate - reduced ⇌ Nicotinamide adenine dinucleotide phosphate + (R)-3-Hydroxyoctadecanoyl-[acyl-carrier protein] | cytosol | 1.1.1.100 | SFV_1113 | -
3-hydroxyacyl-[acyl-carrier-protein] dehydratase (n-C18:0) | (R)-3-Hydroxyoctadecanoyl-[acyl-carrier protein] → trans-octadec-2-enoyl-[acyl-carrier protein] + H2O | cytosol | 2.3.1.-, 4.2.1.-, 4.2.1.61 | SFV_0962 or SFV_0163 | -
enoyl-[acyl-carrier-protein] reductase (NADH) (n-C18:0) | trans-octadec-2-enoyl-[acyl-carrier protein] + H+ + Nicotinamide adenine dinucleotide - reduced → Nicotinamide adenine dinucleotide + Octadecanoyl-ACP (n-C18:0ACP) | cytosol | 1.3.1.9 | SFV_1302 | -
enoyl-[acyl-carrier-protein] reductase (NADPH) (n-C18:0) | trans-octadec-2-enoyl-[acyl-carrier protein] + H+ + Nicotinamide adenine dinucleotide phosphate - reduced → Octadecanoyl-ACP (n-C18:0ACP) + Nicotinamide adenine dinucleotide phosphate | cytosol | 1.3.1.10 | SFV_1302 | -
acyl-[acyl-carrier-protein] synthetase (n-C14:0) | acyl carrier protein + ATP + tetradecanoate (n-C14:0) → Diphosphate + AMP + Myristoyl-ACP (n-C14:0ACP) | cytosol | 6.2.1.20 | SFV_2914 and SFV_1114 | -
fatty-acyl-ACP hydrolase | H2O + Myristoyl-ACP (n-C14:0ACP) → acyl carrier protein + H+ + tetradecanoate (n-C14:0) | cytosol | 3.1.2.14 | acpH | -
acyl-[acyl-carrier-protein] synthetase  (n-C14:1) | ATP + acyl carrier protein + tetradecenoate (n-C14:1) → cis-tetradec-7-enoyl-[acyl-carrier protein] (n-C14:1) + Diphosphate + AMP | cytosol | 6.2.1.20 | SFV_2914 and SFV_1114 | -
3-oxoacyl-[acyl-carrier-protein] synthase (n-C16:1) | cis-tetradec-7-enoyl-[acyl-carrier protein] (n-C14:1) + H+ + Malonyl-[acyl-carrier protein] → acyl carrier protein + 3-oxo-cis-palm-9-eoyl-[acyl-carrier protein] + CO2 | cytosol | 2.3.1.41 | SFV_2392 | -
3-oxoacyl-[acyl-carrier-protein] reductase (n-C16:1) | 3-oxo-cis-palm-9-eoyl-[acyl-carrier protein] + H+ + Nicotinamide adenine dinucleotide phosphate - reduced → Nicotinamide adenine dinucleotide phosphate + (R)-3-hydroxy-cis-palm-9-eoyl-[acyl-carrier protein] | cytosol | 1.1.1.100 | SFV_1113 | -
3-hydroxyacyl-[acyl-carrier-protein] dehydratase (n-C16:1) | (R)-3-hydroxy-cis-palm-9-eoyl-[acyl-carrier protein] → trans-3-cis-9-palmitoleoyl-[acyl-carrier protein] + H2O | cytosol | 4.2.1.61 | SFV_0163 or SFV_0962 | -
enoyl-[acyl-carrier-protein] reductase (NADH) (n-C16:1) | H+ + trans-3-cis-9-palmitoleoyl-[acyl-carrier protein] + Nicotinamide adenine dinucleotide - reduced → Nicotinamide adenine dinucleotide + cis-hexadec-9-enoyl-[acyl-carrier protein] (n-C16:1) | cytosol | 1.3.1.9 | SFV_1302 | -
3-oxoacyl-[acyl-carrier-protein] synthase (n-C18:1) | cis-hexadec-9-enoyl-[acyl-carrier protein] (n-C16:1) + H+ + Malonyl-[acyl-carrier protein] → acyl carrier protein + CO2 + 3-oxo-cis-vacc-11-enoyl-[acyl-carrier protein] | cytosol | 2.3.1.179 | SFV_1115 | -
3-oxoacyl-[acyl-carrier-protein] reductase (n-C18:1) | H+ + Nicotinamide adenine dinucleotide phosphate - reduced + 3-oxo-cis-vacc-11-enoyl-[acyl-carrier protein] → Nicotinamide adenine dinucleotide phosphate + (R)-3-hydroxy-cis-vacc-11-enoyl-[acyl-carrier protein] | cytosol | 1.1.1.100 | SFV_1113 | -
3-hydroxyacyl-[acyl-carrier-protein] dehydratase (n-C18:1) | (R)-3-hydroxy-cis-vacc-11-enoyl-[acyl-carrier protein] → H2O + trans-3-cis-11-vacceoyl-[acyl-carrier protein] | cytosol | 4.2.1.61 | SFV_0962 or SFV_0163 | -
enoyl-[acyl-carrier-protein] reductase (NADH) (n-C18:1) | trans-3-cis-11-vacceoyl-[acyl-carrier protein] + H+ + Nicotinamide adenine dinucleotide - reduced → Nicotinamide adenine dinucleotide + cis-octadec-11-enoyl-[acyl-carrier protein] (n-C18:1) | cytosol | 1.3.1.9 | SFV_1302 | -
enoyl-[acyl-carrier-protein] reductase (NADPH) (n-C18:1) | H+ + trans-3-cis-11-vacceoyl-[acyl-carrier protein] + Nicotinamide adenine dinucleotide phosphate - reduced → cis-octadec-11-enoyl-[acyl-carrier protein] (n-C18:1) + Nicotinamide adenine dinucleotide phosphate | cytosol | 1.3.1.10 | SFV_1302 | -
acyl-[acyl-carrier-protein] synthetase  (n-C16:0) | ATP + acyl carrier protein + Hexadecanoate (n-C16:0) → AMP + Diphosphate + Palmitoyl-ACP (n-C16:0ACP) | cytosol | 6.2.1.20 | SFV_2914 and SFV_1114 | -
fatty-acyl-ACP hydrolase | H2O + Palmitoyl-ACP (n-C16:0ACP) → acyl carrier protein + Hexadecanoate (n-C16:0) + H+ | cytosol | 3.1.2.14 | acpH | -
acyl-[acyl-carrier-protein] synthetase  (n-C16:1) | Hexadecenoate (n-C16:1) + ATP + acyl carrier protein → AMP + Diphosphate + cis-hexadec-9-enoyl-[acyl-carrier protein] (n-C16:1) | cytosol | - | SFV_2914 and SFV_1114 | -
fatty-acyl-ACP hydrolase | H2O + cis-hexadec-9-enoyl-[acyl-carrier protein] (n-C16:1) → Hexadecenoate (n-C16:1) + acyl carrier protein + H+ | cytosol | 3.1.2.14 | acpH | -
acyl-[acyl-carrier-protein] synthetase  (n-C18:1) | acyl carrier protein + octadecenoate (n-C18:1) + ATP → cis-octadec-11-enoyl-[acyl-carrier protein] (n-C18:1) + AMP + Diphosphate | cytosol | - | SFV_2914 and SFV_1114 | -
acyl-[acyl-carrier-protein] synthetase  (n-C18:0) | acyl carrier protein + octadecanoate (n-C18:0) + ATP → Octadecanoyl-ACP (n-C18:0ACP) + AMP + Diphosphate | cytosol | 6.2.1.20 | SFV_2914 and SFV_1114 | -
acyl-[acyl-carrier-protein] synthetase  (n-C12:0) | acyl carrier protein + ATP + Dodecanoate (n-C12:0) → AMP + Dodecanoyl-ACP (n-C12:0ACP) + Diphosphate | cytosol | 6.2.1. | SFV_2914 and SFV_1114 | -
fatty-acyl-ACP hydrolase | Dodecanoyl-ACP (n-C12:0ACP) + H2O → acyl carrier protein + H+ + Dodecanoate (n-C12:0) | cytosol | 3.1.2.21 | acpH | -
acyl-[acyl-carrier-protein] synthetase  (n-C10:0) | acyl carrier protein + Decanoate (n-C10:0) + ATP → Diphosphate + AMP + Decanoyl-ACP (n-C10:0ACP) | cytosol | 6.2.1.20 | SFV_2914 and SFV_1114 | -
fatty-acyl-ACP hydrolase | H2O + Decanoyl-ACP (n-C10:0ACP) → acyl carrier protein + Decanoate (n-C10:0) + H+ | cytosol | 3.1.2.21 | acpH | -
acyl-[acyl-carrier-protein] synthetase  (n-C8:0) | acyl carrier protein + octanoate (n-C8:0) + ATP → AMP + Diphosphate + Octanoyl-ACP (n-C8:0ACP) | cytosol | 6.2.1. | SFV_2914 and SFV_1114 | -
fatty-acyl-ACP hydrolase | Octanoyl-ACP (n-C8:0ACP) + H2O → acyl carrier protein + octanoate (n-C8:0) + H+ | cytosol | 3.1.2.21 | acpH | -
enoyl-[acyl-carrier-protein] reductase (NADPH) (n-C16:1) | H+ + trans-3-cis-9-palmitoleoyl-[acyl-carrier protein] + Nicotinamide adenine dinucleotide phosphate - reduced → Nicotinamide adenine dinucleotide phosphate + cis-hexadec-9-enoyl-[acyl-carrier protein] (n-C16:1) | cytosol | 1.3.1.10 | SFV_1302 | -
fatty-acyl-ACP hydrolase | cis-tetradec-7-enoyl-[acyl-carrier protein] (n-C14:1) + H2O → acyl carrier protein + tetradecenoate (n-C14:1) + H+ | cytosol | 3.1.2.14 | acpH | -
enoyl-[acyl-carrier-protein] reductase (NADPH) (n-C16:0) | H+ + trans-Hexadec-2-enoyl-[acyl-carrier protein] + Nicotinamide adenine dinucleotide phosphate - reduced → Palmitoyl-ACP (n-C16:0ACP) + Nicotinamide adenine dinucleotide phosphate | cytosol | 1.3.1.10 | SFV_1302 | -
enoyl-[acyl-carrier-protein] reductase (NADPH) (n-C14:0) | H+ + Nicotinamide adenine dinucleotide phosphate - reduced + trans-Tetradec-2-enoyl-[acyl-carrier protein] → Nicotinamide adenine dinucleotide phosphate + Myristoyl-ACP (n-C14:0ACP) | cytosol | 2.3.1.86 | SFV_1302 | -
enoyl-[acyl-carrier-protein] reductase (NADPH) (n-C12:0) | H+ + Nicotinamide adenine dinucleotide phosphate - reduced + trans-Dodec-2-enoyl-[acyl-carrier protein] → Dodecanoyl-ACP (n-C12:0ACP) + Nicotinamide adenine dinucleotide phosphate | cytosol | 2.3.1.86 | SFV_1302 | -
enoyl-[acyl-carrier-protein] reductase (NADPH) (n-C10:0) | H+ + trans-Dec-2-enoyl-[acyl-carrier protein] + Nicotinamide adenine dinucleotide phosphate - reduced → Nicotinamide adenine dinucleotide phosphate + Decanoyl-ACP (n-C10:0ACP) | cytosol | 2.3.1.86 | SFV_1302 | -
trans-2-decenoyl-ACP isomerase | trans-Dec-2-enoyl-[acyl-carrier protein] ⇌ cis-dec-3-enoyl-[acyl-carrier protein] (n-C10:1) | cytosol | - | SFV_0962 | -
3-oxoacyl-[acyl-carrier-protein] synthase (n-C12:1) | H+ + cis-dec-3-enoyl-[acyl-carrier protein] (n-C10:1) + Malonyl-[acyl-carrier protein] → 3-oxo-cis-dodec-5-enoyl-[acyl-carrier protein] + acyl carrier protein + CO2 | cytosol | 2.3.1.41 | SFV_2392 | -
3-oxoacyl-[acyl-carrier-protein] reductase (n-C12:1) | 3-oxo-cis-dodec-5-enoyl-[acyl-carrier protein] + H+ + Nicotinamide adenine dinucleotide phosphate - reduced → Nicotinamide adenine dinucleotide phosphate + (R)-3-hydroxy-cis-dodec-5-enoyl-[acyl-carrier protein] | cytosol | 1.1.1.100 | SFV_1113 | -
3-hydroxyacyl-[acyl-carrier-protein] dehydratase (n-C12:1) | (R)-3-hydroxy-cis-dodec-5-enoyl-[acyl-carrier protein] → trans-3-cis-5-dodecenoyl-[acyl-carrier protein] + H2O | cytosol | 4.2.1.61 | SFV_0163 or SFV_0962 | -
enoyl-[acyl-carrier-protein] reductase (NADH) (n-C12:1) | H+ + trans-3-cis-5-dodecenoyl-[acyl-carrier protein] + Nicotinamide adenine dinucleotide - reduced → Nicotinamide adenine dinucleotide + cis-dodec-5-enoyl-[acyl-carrier protein] (n-C12:1) | cytosol | 1.3.1.9 | SFV_1302 | -
3-oxoacyl-[acyl-carrier-protein] synthase (n-C14:1) | H+ + Malonyl-[acyl-carrier protein] + cis-dodec-5-enoyl-[acyl-carrier protein] (n-C12:1) → acyl carrier protein + 3-oxo-cis-myristol-7-eoyl-[acyl-carrier protein] + CO2 | cytosol | 2.3.1.41 | SFV_2392 | -
3-oxoacyl-[acyl-carrier-protein] reductase (n-C14:1) | H+ + 3-oxo-cis-myristol-7-eoyl-[acyl-carrier protein] + Nicotinamide adenine dinucleotide phosphate - reduced → Nicotinamide adenine dinucleotide phosphate + (R)-3-hydroxy-cis-myristol-7-eoyl-[acyl-carrier protein] | cytosol | 1.1.1.100 | SFV_1113 | -
3-hydroxyacyl-[acyl-carrier-protein] dehydratase (n-C14:1) | (R)-3-hydroxy-cis-myristol-7-eoyl-[acyl-carrier protein] → trans-3-cis-7-myristoleoyl-[acyl-carrier protein] + H2O | cytosol | 4.2.1.61 | SFV_0962 or SFV_0163 | -
enoyl-[acyl-carrier-protein] reductase (NADH) (n-C14:1) | trans-3-cis-7-myristoleoyl-[acyl-carrier protein] + H+ + Nicotinamide adenine dinucleotide - reduced → Nicotinamide adenine dinucleotide + cis-tetradec-7-enoyl-[acyl-carrier protein] (n-C14:1) | cytosol | 1.3.1.9 | SFV_1302 | -
enoyl-[acyl-carrier-protein] reductase (NADPH) (n-C14:1) | H+ + trans-3-cis-7-myristoleoyl-[acyl-carrier protein] + Nicotinamide adenine dinucleotide phosphate - reduced → cis-tetradec-7-enoyl-[acyl-carrier protein] (n-C14:1) + Nicotinamide adenine dinucleotide phosphate | cytosol | 1.3.1.10 | SFV_1302 | -
enoyl-[acyl-carrier-protein] reductase (NADPH) (n-C12:1) | H+ + trans-3-cis-5-dodecenoyl-[acyl-carrier protein] + Nicotinamide adenine dinucleotide phosphate - reduced → Nicotinamide adenine dinucleotide phosphate + cis-dodec-5-enoyl-[acyl-carrier protein] (n-C12:1) | cytosol | 1.3.1.10 | SFV_1302 | -
enoyl-[acyl-carrier-protein] reductase (NADPH) (n-C8:0) | trans-Oct-2-enoyl-[acyl-carrier protein] + H+ + Nicotinamide adenine dinucleotide phosphate - reduced → Nicotinamide adenine dinucleotide phosphate + Octanoyl-ACP (n-C8:0ACP) | cytosol | 2.3.1.86 | SFV_1302 | -
enoyl-[acyl-carrier-protein] reductase (NADPH) (n-C6:0) | H+ + Nicotinamide adenine dinucleotide phosphate - reduced + trans-Hex-2-enoyl-[acyl-carrier protein] → Nicotinamide adenine dinucleotide phosphate + Hexanoyl-ACP (n-C6:0ACP) | cytosol | 2.3.1.86 | SFV_1302 | -
enoyl-[acyl-carrier-protein] reductase (NADPH) (n-C4:0) | H+ + But-2-enoyl-[acyl-carrier protein] + Nicotinamide adenine dinucleotide phosphate - reduced → Nicotinamide adenine dinucleotide phosphate + Butyryl-ACP (n-C4:0ACP) | cytosol | 2.3.1.86 | SFV_1302 | -
D-alanine-D-alanine ligase (reversible) | ATP + 2 D-Alanine ⇌ Phosphate + ADP + H+ + D-Alanyl-D-alanine | cytosol | 6.3.2.4 | SFV_0344 or SFV_0085 | -
UDP-N-acetylmuramoyl-L-alanyl-D-glutamyl-meso-2,6-diaminopimeloyl-D-alanyl-D-alanine synthetase | UDP-N-acetylmuramoyl-L-alanyl-D-gamma-glutamyl-meso-2,6-diaminopimelate + ATP + D-Alanyl-D-alanine → UDP-N-acetylmuramoyl-L-alanyl-D-glutamyl-meso-2,6-diaminopimeloyl-D-alanyl-D-alanine + Phosphate + ADP + H+ | cytosol | 6.3.2.10 | SFV_0079 | -
phospho-N-acetylmuramoyl-pentapeptide-transferase (meso-2,6-diaminopimelate) | UDP-N-acetylmuramoyl-L-alanyl-D-glutamyl-meso-2,6-diaminopimeloyl-D-alanyl-D-alanine + Undecaprenyl phosphate → UMP + Undecaprenyl-diphospho-N-acetylmuramoyl-L-alanyl-D-glutamyl-meso-2,6-diaminopimeloyl-D-alanyl-D-alanine | cytosol | 2.7.8.13 | SFV_0080 | -
UDP-N-acetylglucosamine-N-acetylmuramyl-(pentapeptide)pyrophosphoryl-undecaprenol N-acetylglucosamine transferase | Undecaprenyl-diphospho-N-acetylmuramoyl-L-alanyl-D-glutamyl-meso-2,6-diaminopimeloyl-D-alanyl-D-alanine + UDP-N-acetyl-D-glucosamine → UDP + H+ + Undecaprenyl-diphospho-N-acetylmuramoyl-(N-acetylglucosamine)-L-ala-D-glu-meso-2,6-diaminopimeloyl-D-ala-D-ala | cytosol | 2.4.1.227 | SFV_0083 | -
fatty-acid-CoA ligase (decanoate transport via vectoral Co-A coupling) | Coenzyme A [cytosol] + ATP [cytosol] + Decanoate (n-C10:0) [periplasm] + H+ [periplasm] → AMP [cytosol] + Diphosphate [cytosol] + H+ [cytosol] + Decanoyl-CoA (n-C10:0CoA) [cytosol] | several | - | SFV_1424 or SFV_1523 | -
fatty-acid-CoA thioesterase (decanoate) | H2O + Decanoyl-CoA (n-C10:0CoA) → Coenzyme A + Decanoate (n-C10:0) + H+ | cytosol | 3.1.2.2 | SFV_0426 | -
fatty-acid-CoA ligase (dodecanoate transport via vectoral Co-A coupling) | Coenzyme A [cytosol] + ATP [cytosol] + H+ [periplasm] + Dodecanoate (n-C12:0) [periplasm] → AMP [cytosol] + Dodecanoyl-CoA (n-C12:0CoA) [cytosol] + Diphosphate [cytosol] + H+ [cytosol] | several | - | SFV_1523 or SFV_1424 | -
fatty-acid-CoA thioesterase (dodecanoate) | Dodecanoyl-CoA (n-C12:0CoA) + H2O → Coenzyme A + H+ + Dodecanoate (n-C12:0) | cytosol | 3.1.2.2 | SFV_0426 | -
fatty-acid-CoA ligase (tetradecanoate transport via vectoral Co-A coupling) | Coenzyme A [cytosol] + ATP [cytosol] + tetradecanoate (n-C14:0) [periplasm] + H+ [periplasm] → Tetradecanoyl-CoA (n-C14:0CoA) [cytosol] + AMP [cytosol] + Diphosphate [cytosol] + H+ [cytosol] | several | - | SFV_1523 or SFV_1424 | -
fatty-acid-CoA thioesterase (tetradecanoate) | Tetradecanoyl-CoA (n-C14:0CoA) + H2O → Coenzyme A + H+ + tetradecanoate (n-C14:0) | cytosol | 3.1.2.2 | SFV_0426 | -
fatty-acid-CoA ligase (tetradecenoate transport via vectoral Co-A coupling) | Coenzyme A [cytosol] + tetradecenoate (n-C14:1) [periplasm] + ATP [cytosol] + H+ [periplasm] → H+ [cytosol] + AMP [cytosol] + Diphosphate [cytosol] + Tetradecenoyl-CoA (n-C14:1CoA) [cytosol] | several | - | SFV_1523 or SFV_1424 | -
fatty-acid-CoA thioesterase (tetradecenoate) | H2O + Tetradecenoyl-CoA (n-C14:1CoA) → Coenzyme A + tetradecenoate (n-C14:1) + H+ | cytosol | - | SFV_0426 | -
fatty-acid-CoA ligase (hexadecanoate transport via vectoral Co-A coupling) | Coenzyme A [cytosol] + Hexadecanoate (n-C16:0) [periplasm] + ATP [cytosol] + H+ [periplasm] → Diphosphate [cytosol] + Palmitoyl-CoA (n-C16:0CoA) [cytosol] + AMP [cytosol] + H+ [cytosol] | several | - | SFV_1523 or SFV_1424 | -
fatty-acid-CoA thioesterase (hexadecanoate) | Palmitoyl-CoA (n-C16:0CoA) + H2O → Coenzyme A + Hexadecanoate (n-C16:0) + H+ | cytosol | 3.1.2.2, 3.1.2.22 | SFV_0426 | -
fatty-acid-CoA ligase (hexadecenoate transport via vectoral Co-A coupling) | Coenzyme A [cytosol] + ATP [cytosol] + Hexadecenoate (n-C16:1) [periplasm] + H+ [periplasm] → AMP [cytosol] + Diphosphate [cytosol] + H+ [cytosol] + Hexadecenoyl-CoA (n-C16:1CoA) [cytosol] | several | - | SFV_1424 or SFV_1523 | -
fatty-acid-CoA thioesterase (hexadecenoate) | H2O + Hexadecenoyl-CoA (n-C16:1CoA) → Coenzyme A + Hexadecenoate (n-C16:1) + H+ | cytosol | - | SFV_0426 | -
fatty-acid-CoA ligase (octadecanoate transport via vectoral Co-A coupling) | Coenzyme A [cytosol] + H+ [periplasm] + octadecanoate (n-C18:0) [periplasm] + ATP [cytosol] → H+ [cytosol] + Diphosphate [cytosol] + AMP [cytosol] + Stearoyl-CoA (n-C18:0CoA) [cytosol] | several | - | SFV_1523 or SFV_1424 | -
fatty-acid-CoA thioesterase (octadecanoate) | Stearoyl-CoA (n-C18:0CoA) + H2O → Coenzyme A + octadecanoate (n-C18:0) + H+ | cytosol | 3.1.2.2 | SFV_0426 | -
fatty-acid-CoA ligase (octadecenoate transport via vectoral Co-A coupling) | Coenzyme A [cytosol] + ATP [cytosol] + octadecenoate (n-C18:1) [periplasm] + H+ [periplasm] → AMP [cytosol] + Diphosphate [cytosol] + H+ [cytosol] + Octadecenoyl-CoA (n-C18:1CoA) [cytosol] | several | - | SFV_1424 or SFV_1523 | -
fatty-acid-CoA thioesterase (octadecenoate) | H2O + Octadecenoyl-CoA (n-C18:1CoA) → Coenzyme A + octadecenoate (n-C18:1) + H+ | cytosol | - | SFV_0426 | -
fatty-acid-CoA ligase (hexanoate transport via vectoral Co-A coupling) | Coenzyme A [cytosol] + ATP [cytosol] + Hexanoate (n-C6:0) [periplasm] + H+ [periplasm] → Diphosphate [cytosol] + AMP [cytosol] + H+ [cytosol] + Hexanoyl-CoA (n-C6:0CoA) [cytosol] | several | - | SFV_1424 or SFV_1523 | -
fatty-acid-CoA thioesterase (hexanoate) | H2O + Hexanoyl-CoA (n-C6:0CoA) → Coenzyme A + Hexanoate (n-C6:0) + H+ | cytosol | - | SFV_0426 | -
fatty-acid-CoA ligase (octanoate transport via vectoral Co-A coupling) | Coenzyme A [cytosol] + ATP [cytosol] + octanoate (n-C8:0) [periplasm] + H+ [periplasm] → Diphosphate [cytosol] + AMP [cytosol] + H+ [cytosol] + Octanoyl-CoA (n-C8:0CoA) [cytosol] | several | - | SFV_1424 or SFV_1523 | -
fatty-acid-CoA thioesterase (octanoate) | H2O + Octanoyl-CoA (n-C8:0CoA) → Coenzyme A + octanoate (n-C8:0) + H+ | cytosol | - | SFV_0426 | -
glucosamine-1-phosphate N-acetyltransferase | Acetyl-CoA + D-Glucosamine 1-phosphate → N-Acetyl-D-glucosamine 1-phosphate + Coenzyme A + H+ | cytosol | 2.3.1.157, 2.3.1.4 | SFV_3756 | -
UDP-N-acetylglucosamine diphosphorylase | N-Acetyl-D-glucosamine 1-phosphate + H+ + UTP → UDP-N-acetyl-D-glucosamine + Diphosphate | cytosol | 2.7.7.23 | SFV_3756 | -
UDP-N-acetylglucosamine:undecaprenylphosphate N-acetylglucosamine -1-phosphate transferase | UDP-N-acetyl-D-glucosamine + Undecaprenyl phosphate → UMP + Undecaprenyl diphospho N-acetyl-glucosamine | cytosol | - | SFV_3720 | -
UDP-N-acetyl-D-mannosaminuronic acid transferase | UDP-N-acetyl-D-mannosaminouronate + Undecaprenyl diphospho N-acetyl-glucosamine → UDP + Undecaprenyl-diphospho-N-acetylglucosamine-N-acetylmannosaminuronate + H+ | cytosol | 2.4.1.180 | SFV_3709 | -
dTDP-N-4-acetamido-4,6-dideoxy-D-galactose transferase | Undecaprenyl-diphospho-N-acetylglucosamine-N-acetylmannosaminuronate + dTDP-4-acetamido-4,6-dideoxy-D-galactose → Undecaprenyl-diphospho N-acetylglucosamine-N-acetylmannosaminuronate-N-acetamido-4,6-dideoxy-D-galactose + dTDP + H+ | cytosol | 2.4.1.325 | SFV_3711 | -
UDP-N-acetylglucosamine 2-epimerase | UDP-N-acetyl-D-glucosamine ⇌ UDP-N-acetyl-D-mannosamine | cytosol | 5.1.3.14 | SFV_3718 | -
UDP-N-acetyl-D-mannosamine oxidoreductase | 2 Nicotinamide adenine dinucleotide + H2O + UDP-N-acetyl-D-mannosamine → UDP-N-acetyl-D-mannosaminouronate + 3 H+ + 2 Nicotinamide adenine dinucleotide - reduced | cytosol | 1.1.1.336 | SFV_3717 | -
UDP-N-acetylglucosamine 1-carboxyvinyltransferase | UDP-N-acetyl-D-glucosamine + Phosphoenolpyruvate → Phosphate + UDP-N-acetyl-3-O-(1-carboxyvinyl)-D-glucosamine | cytosol | 2.5.1.7 | SFV_3219 | -
UDP-N-acetylenolpyruvoylglucosamine reductase | UDP-N-acetyl-3-O-(1-carboxyvinyl)-D-glucosamine + H+ + Nicotinamide adenine dinucleotide phosphate - reduced → Nicotinamide adenine dinucleotide phosphate + UDP-N-acetylmuramate | cytosol | 1.3.1.98 | SFV_4045 | -
UDP-N-acetylmuramoyl-L-alanine synthetase | L-Alanine + UDP-N-acetylmuramate + ATP → UDP-N-acetylmuramoyl-L-alanine + H+ + Phosphate + ADP | cytosol | 6.3.2.8 | SFV_0084 | -
UDP-N-acetylmuramoyl-L-alanyl-D-glutamate synthetase | D-Glutamate + UDP-N-acetylmuramoyl-L-alanine + ATP → Phosphate + UDP-N-acetylmuramoyl-L-alanyl-D-glutamate + ADP + H+ | cytosol | 6.3.2.9 | SFV_0081 | -
UDP-N-acetylmuramoyl-L-alanyl-D-glutamyl-meso-2,6-diaminopimelate synthetase | UDP-N-acetylmuramoyl-L-alanyl-D-glutamate + meso-2,6-Diaminoheptanedioate + ATP → UDP-N-acetylmuramoyl-L-alanyl-D-gamma-glutamyl-meso-2,6-diaminopimelate + H+ + Phosphate + ADP | cytosol | 6.3.2.13 | SFV_0078 | -
glucose-1-phosphate thymidylyltransferase | D-Glucose 1-phosphate + dTTP + H+ → dTDPglucose + Diphosphate | cytosol | 2.7.7.24 | SFV_2096 or SFV_3715 | -
dTDPglucose 4,6-dehydratase | dTDPglucose → dTDP-4-dehydro-6-deoxy-D-glucose + H2O | cytosol | 4.2.1.46 | SFV_3716 or SFV_2098 | -
dTDP-4-amino-4,6-dideoxy-D-glucose transaminase | L-Glutamate + dTDP-4-dehydro-6-deoxy-D-glucose → dTDP-4-amino-4,6-dideoxy-D-galactose + 2-Oxoglutarate | cytosol | 2.6.1.59 | SFV_3713 | -
dTDP-4-amino-4,6-dideoxy-D-glucose acetyltransferase | Acetyl-CoA + dTDP-4-amino-4,6-dideoxy-D-galactose → Coenzyme A + H+ + dTDP-4-acetamido-4,6-dideoxy-D-galactose | cytosol | 2.3.1.210 | SFV_3714 | -
dTDP 4 dehydrorhamnose 3 5 epimerase | dTDP-4-dehydro-6-deoxy-D-glucose → dTDP-4-dehydro-6-deoxy-L-mannose | cytosol | 5.1.3.13 | SFV_2095 | -
dTDP-4-dehydrorhamnose reductase | dTDP-4-dehydro-6-deoxy-L-mannose + H+ + Nicotinamide adenine dinucleotide phosphate - reduced → Nicotinamide adenine dinucleotide phosphate + dTDP-L-rhamnose | cytosol | 1.1.1.133 | SFV_2097 | -
UTP-glucose-1-phosphate uridylyltransferase (irreversible) | H+ + D-Glucose 1-phosphate + UTP → Diphosphate + UDPglucose | cytosol | 2.7.7.64, 2.7.7.9 | SFV_1249 | -
glutamine-fructose-6-phosphate transaminase | D-Fructose 6-phosphate + L-Glutamine → D-Glucosamine 6-phosphate + L-Glutamate | cytosol | 2.6.1.16 | SFV_3755 | -
phosphoglucosamine mutase | D-Glucosamine 1-phosphate ⇌ D-Glucosamine 6-phosphate | cytosol | 5.4.2.10 | SFV_3206 | -
glutamate racemase | D-Glutamate ⇌ L-Glutamate | cytosol | 5.1.1.3 | SFV_4040 | -
myo-inositol 1-phosphatase | H2O + 1D-myo-Inositol 1-phosphate → Phosphate + myo-Inositol | cytosol | 3.1.3.25 | SFV_2581 | -
undecaprenyl-diphosphatase | Undecaprenyl diphosphate + H2O → Phosphate + H+ + Undecaprenyl phosphate | cytosol | - | SFV_0826 or SFV_1291 or SFV_3097 | -
Undecaprenyl phosphate 4-amino-4-deoxy L-arabinose synthase | uridine 5''-diphospho-{beta}-4-deoxy-4-amino-L-arabinose + Undecaprenyl phosphate → UDP + undecaprenyl phosphate-4-amino-4-deoxy-L-arabinose | cytosol | - | SFV_2324 | -
undecaprenyl-diphosphatase (periplasm) | H2O + Undecaprenyl diphosphate → Phosphate + H+ + Undecaprenyl phosphate | periplasm | - | SFV_1291 or SFV_3097 or SFV_0826 | -
GDP-4-dehydro-6-deoxy-D-mannose epimerase | GDP-4-dehydro-6-deoxy-D-mannose → GDP-4-oxo-L-fucose | cytosol | 5 | SFV_2109 | -
GDP-4-oxo-L-fucose reductase | H+ + GDP-4-oxo-L-fucose + Nicotinamide adenine dinucleotide phosphate - reduced → Nicotinamide adenine dinucleotide phosphate + GDP-L-fucose | cytosol | 1.1.1.271 | SFV_2109 | -
GDP-mannose mannosyl hydrolase | H2O + GDP-D-mannose → D-Mannose + GDP + H+ | cytosol | - | SFV_2108 | -
GDP-mannose phyrophosphatase | H2O + GDP-D-mannose → GMP + 2 H+ + D-Mannose 1-phosphate | cytosol | 3.6.1.-, 3.6.1.21 | SFV_2511 | -
mannose-1-phosphate guanylyltransferase (GDP) | GDP + H+ + D-Mannose 1-phosphate → Phosphate + GDP-D-mannose | cytosol | 2.7.7.22 | SFV_2106 | -
GDP-D-mannose dehydratase | GDP-D-mannose → H2O + GDP-4-dehydro-6-deoxy-D-mannose | cytosol | 4.2.1.47 | SFV_2110 | -

Genes: SFV_0962, SFV_0163, SFV_1113, SFV_2392, SFV_1115, SFV_2914, SFV_1114, SFV_3711, SFV_3720, SFV_3709, SFV_0344, SFV_0085, SFV_1302, acpH, SFV_0426, SFV_1424, SFV_1523, SFV_3756, SFV_2096, SFV_3715, SFV_1249, SFV_2109, SFV_2108, SFV_2511, SFV_3755, SFV_4040, SFV_2110, SFV_2106, SFV_2581, SFV_0080, SFV_3206, SFV_3714, SFV_3713, SFV_2097, SFV_3716, SFV_2098, SFV_0078, SFV_3717, SFV_3718, SFV_3219, SFV_0083, SFV_0081, SFV_0084, SFV_4045, SFV_0826, SFV_1291, SFV_3097, SFV_0079, SFV_2324, SFV_2095